# Cardiolipin Biosynthesis CL(i-13:0/15:0/17:0/i-24:0) (SMP0232687)

Organism: Homo sapiens
Category: Metabolite Pathway / Metabolic

## Reactions among these elements
1. Dihydroxyacetone phosphate + NADH => Glycerol 3-phosphate + NAD; catalyst: Glycerol-3-phosphate dehydrogenase [NAD(+)], cytoplasmic (GPD1)
2. Isotridecanoyl-CoA + Glycerol 3-phosphate => Coenzyme A + LysoPA(i-13:0/0:0); catalyst: Glycerol-3-phosphate acyltransferase (GPAM)

## Proteins
Glycerol-3-phosphate dehydrogenase [NAD(+)], cytoplasmic (GPD1, P21695); 1-Acyl-sn-glycerol-3-phosphate acyltransferase epsilon (AGPAT5, Q9NUQ2); Phosphatidate cytidylyltransferase 2 (CDS2, O95674); CDP-diacylglycerol--glycerol-3-phosphate 3-phosphatidyltransferase, mitochondrial (PGS1, Q32NB8); Phosphatidylglycerophosphatase and protein-tyrosine phosphatase 1 (PTPMT1, Q8WUK0); Cardiolipin synthase (CRLS1, Q9UJA2); Glycerol-3-phosphate acyltransferase

## Genes in the diagram
GPAM

## Metabolites
Coenzyme A; Cytidine monophosphate; Cytidine triphosphate; Dihydroxyacetone phosphate; Glycerol 3-phosphate; Hydrogen Ion; Isotridecanoyl-CoA; LysoPA(i-13:0/0:0); NAD; NADH; Pentadecanoyl-CoA; PG(16:0/16:0); Phosphate; Pyrophosphate; Water

## Description
Cardiolipin (CL) is an important component of the inner mitochondrial membrane where it constitutes about 20% of the total lipid composition. It is essential for the optimal function of numerous enzymes that are involved in mitochondrial energy metabolism (Wikipedia). Cardiolipin biosynthesis occurs mainly in the mitochondria, but there also exists an alternative synthesis route for CDP-diacylglycerol that takes place in the endoplasmic reticulum. This second route may supplement this pathway. All membrane-localized enzymes are coloured dark green in the image. First, dihydroxyacetone phosphate (or glycerone phosphate) from glycolysis is used by the cytosolic enzyme glycerol-3-phosphate dehydrogenase [NAD(+)] to synthesize sn-glycerol 3-phosphate. Second, the mitochondrial outer membrane enzyme glycerol-3-phosphate acyltransferase esterifies an acyl-group to the sn-1 position of sn-glycerol 3-phosphate to form 1-acyl-sn-glycerol 3-phosphate (lysophosphatidic acid or LPA). Third, the enzyme 1-acyl-sn-glycerol-3-phosphate acyltransferase converts LPA into phosphatidic acid (PA or 1,2-diacyl-sn-glycerol 3-phosphate) by esterifying an acyl-group to the sn-2 position of the glycerol backbone. PA is then transferred to the inner mitochondrial membrane to continue cardiolipin synthesis. Fourth, magnesium-dependent phosphatidate cytidylyltransferase catalyzes the conversion of PA into CDP-diacylglycerol. Fifth, CDP-diacylglycerol--glycerol-3-phosphate 3-phosphatidyltransferase synthesizes phosphatidylglycerophosphate (PGP). Sixth, phosphatidylglycerophosphatase and protein-tyrosine phosphatase dephosphorylates PGP to form phosphatidylglycerol (PG). Last, cardiolipin synthase catalyzes the synthesis of cardiolipin by transferring a phosphatidyl group from a second CDP-diacylglycerol to PG. It requires a divalent metal cation cofactor.

## References
PMID 16678169, PMID 21173190, PMID 22409430, PMID 16460752, PMID 24549054, PMID 7772607, PMID 14702039, PMID 17974005